Lactobacillus murinus strain UBA7190 (Tjmoutinho/Lactobacillus): Sphingolipid metabolism
Organism: Ligilactobacillus murinus
4 reactions and 4 genes.
The model file names no subsystems; reactions are grouped by the subsystem or pathway that their identifiers have in BiGG, VMH, KEGG or MetaCyc, so a group may be only a fragment of its pathway.

reaction | equation | compartment | EC | gene rule | PMID
rxn11567_c: beta-D-Galactosyl-1,4-beta-D-glucosylceramide galactohydrolase | H2O + LacCer <-> Galactose + Glucocerebroside | cytosol | 3.2.1.23 | 1622_._19_._peg_._1412 or 1622_._19_._peg_._803 | -
rxn11587_c: Digalactosylceramide galactohydrolase | H2O + Digalactosylceramide <-> Galactose + Cerebroside | cytosol | 3.2.1.22 | 1622_._19_._peg_._271 | -
rxn02821_c: Acylneuraminyl hydrolase | Neu5Ac + Cerebroside <-> H2O + GM4 | cytosol | 3.2.1.18 | 1622_._19_._peg_._329 | -
rxn02409_c: beta-D-Galactosyl-1,4-beta-D-glucosylceramide galactohydrolase | H2O + LacCer <-> beta D-Galactose + Glucocerebroside | cytosol | 3.2.1.23 | 1622_._19_._peg_._1412 or 1622_._19_._peg_._803 | -

Genes: 1622_._19_._peg_._1412, 1622_._19_._peg_._803, 1622_._19_._peg_._329, 1622_._19_._peg_._271